AGORA 1.03 Butyricimonas synergistica DSM 23225: Vitamin B6 metabolism
Organism: Butyricimonas synergistica DSM 23225
10 reactions and 10 genes.

- D-Erythrose 4-phosphate + Water + Nicotinamide adenine dinucleotide ⇌ 4-Phospho-D-erythronate + 2 proton + Nicotinamide adenine dinucleotide - reduced in the cytosol. Erythrose 4-phosphate dehydrogenase (EC 1.2.1.72), encoded by 1121129.3.peg.21.
- 4-Phospho-D-erythronate + Nicotinamide adenine dinucleotide ⇌ proton + Nicotinamide adenine dinucleotide - reduced + 2-Oxo-3-hydroxy-4-phosphobutanoate in the cytosol. Erythronate 4-phosphate (4per) dehydrogenase (EC 1.1.1.290), encoded by 1121129.3.peg.1674 or 1121129.3.peg.3260 or 1121129.3.peg.3902.
- L-glutamate(1-) + 2-Oxo-3-hydroxy-4-phosphobutanoate ⇌ 2-Oxoglutarate + O-Phospho-4-hydroxy-L-threonine in the cytosol. O-Phospho-4-hydroxy-L-threonine:2-oxoglutarate aminotransferase (EC 2.6.1.52), encoded by 1121129.3.peg.3901.
- Water + O-Phospho-4-hydroxy-L-threonine → 4-Hydroxy-L-threonine + hydrogenphosphate in the cytosol. 4-Hydroxy-L-threonine synthase (EC 4.2.3, 4.2.3.1), encoded by g.29568.CDS.253.
- Nicotinamide adenine dinucleotide + O-Phospho-4-hydroxy-L-threonine ⇌ 2-Amino-3-oxo-4-phosphonooxybutyrate + proton + Nicotinamide adenine dinucleotide - reduced in the cytosol. NAD-dependent threonine 4-phosphate dehydrogenase, encoded by g.29568.CDS.1848 or g.29568.CDS.1848.
- 2-Amino-3-oxo-4-phosphonooxybutyrate + proton → 3-Amino-2-oxopropyl phosphate + carbon dioxide in the cytosol. 4-hydroxythreonine-4-phosphate dehydrogenase, encoded by g.29568.CDS.1848.
- Glyceraldehyde 3-phosphate + L-glutamine + D-ribulose 5-phosphate(2-) → L-glutamate(1-) + 3 Water + proton + hydrogenphosphate + Pyridoxal 5-phosphate in the cytosol. Pyridoxine biosynthesis glutamine amidotransferase, encoded by 1121129.3.peg.1418.
- ATP + Pyridoxamine → ADP + proton + Pyridoxamine 5-phosphate in the cytosol. Pyridoxamine Kinase (EC 2.7.1.35), encoded by g.29568.CDS.1459.
- ATP + Pyridoxal → ADP + proton + Pyridoxal 5-phosphate in the cytosol. Pyridoxal Kinase (EC 2.7.1.35), encoded by 1121129.3.peg.1396.
- ATP + Pyridoxine → ADP + proton + Pyridoxine 5-phosphate in the cytosol. Pyridoxine Kinase (EC 2.7.1.35), encoded by g.29568.CDS.1459.